Transport, Outer Membrane Porin in an organism or community that the file does not name
Subsystem of carveme_model (zimmmermann-kogadeeva-group/GEMsembler), a genome-scale metabolic model of an organism or community that the file does not name. It holds 49 reactions and 1 gene.
The model file names no subsystems; reactions are grouped by the subsystem or pathway that their identifiers have in BiGG, VMH, KEGG or MetaCyc, so a group may be only a fragment of its pathway.

1. 4-aminobutyrate transport via diffusion (extracellular to periplasm)
   4-Aminobutanoate [extracellular space] <=> 4-Aminobutanoate [periplasm]

2. N-Acetyl-D-glucosamine transport via diffusion (extracellular to periplasm)
   N-Acetyl-D-glucosamine [extracellular space] <=> N-Acetyl-D-glucosamine [periplasm]

3. N-acetylmuramate transport via diffusion (extracellular to periplasm)
   N-Acetylmuramate [extracellular space] => N-Acetylmuramate [periplasm]

4. AEP transport via diffusion extracellular to periplasm
   2-Aminoethylphosphonate [extracellular space] <=> 2-Aminoethylphosphonate [periplasm]

5. L-alanine transport via diffusion (extracellular to periplasm)
   L-Alanine [extracellular space] <=> L-Alanine [periplasm]

6. GlcNAc-anhMurNAc transport via diffusion (extracellular to periplasm)
   N-Acetyl-D-glucosamine(anhydrous)N-Acetylmuramic acid [extracellular space] <=> N-Acetyl-D-glucosamine(anhydrous)N-Acetylmuramic acid [periplasm]

7. Beta-alanine transport via diffusion (extracellular to periplasm)
   Beta-Alanine [extracellular space] <=> Beta-Alanine [periplasm]

8. Cadmium (Cd+2) transport via diffusion (extracellular to periplasm)
   Cadmium [extracellular space] <=> Cadmium [periplasm]

9. Choline transport via diffusion (extracellular to periplasm)
   Choline [extracellular space] <=> Choline [periplasm]

10. CO2 transport via diffusion (extracellular to periplasm)
   CO2 [extracellular space] <=> CO2 [periplasm]
   Genes: none (spontaneous)

11. Copper (Cu+1) transport via diffusion (extracellular to periplasm)
   Cu+ [extracellular space] <=> Cu+ [periplasm]

12. L-cysteine transport via diffusion (extracellular to periplasm)
   L-Cysteine [extracellular space] <=> L-Cysteine [periplasm]

13. Deoxyribose transport via diffusion extracellular to periplasm
   Deoxyribose [extracellular space] <=> Deoxyribose [periplasm]

14. D-serine transport via diffusion (extracellular to periplasm)
   D-Serine [extracellular space] <=> D-Serine [periplasm]

15. Iron (II) transport via diffusion (extracellular to periplasm)
   Fe2+ [extracellular space] <=> Fe2+ [periplasm]
   Genes: WP_003642429.1

16. D-fructose transport via diffusion (extracellular to periplasm)
   D-Fructose [extracellular space] <=> D-Fructose [periplasm]

17. Glycero-3-phosphocholine transport via diffusion (extracellular to periplasm)
   Sn-Glycero-3-phosphocholine [extracellular space] <=> Sn-Glycero-3-phosphocholine [periplasm]

18. Glycero-3-phosphoethanolamine transport via diffusion (extracellular to periplasm)
   Sn-Glycero-3-phosphoethanolamine [extracellular space] <=> Sn-Glycero-3-phosphoethanolamine [periplasm]

19. Glycerophoglycerol transport via diffusion (extracellular to periplasm)
   Glycerophosphoglycerol [extracellular space] <=> Glycerophosphoglycerol [periplasm]

20. Glycero-3-phospho-1-inositol transport via diffusion (extracellular to periplasm)
   Sn-Glycero-3-phospho-1-inositol [extracellular space] <=> Sn-Glycero-3-phospho-1-inositol [periplasm]

21. Glycerophosphserine transport via diffusion (extracellular to periplasm)
   Glycerophosphoserine [extracellular space] <=> Glycerophosphoserine [periplasm]

22. D-glucuronat transport via diffusion (extracellular to periplasm)
   D-Glucuronate [extracellular space] <=> D-Glucuronate [periplasm]

23. Glycine betaine transport via diffusion (extracellular to periplasm)
   Glycine betaine [extracellular space] <=> Glycine betaine [periplasm]

24. Glycine transport via diffusion (extracellular to periplasm)
   Glycine [extracellular space] <=> Glycine [periplasm]

25. Glutathione transport via diffusion (extracellular to periplasm)
   Reduced glutathione [extracellular space] <=> Reduced glutathione [periplasm]

26. H2O transport via diffusion (extracellular to periplasm)
   H2O [extracellular space] <=> H2O [periplasm]
   Genes: none (spontaneous)

27. H2s transport via diffusion (extracellular to periplasm)
   Hydrogen sulfide [extracellular space] <=> Hydrogen sulfide [periplasm]

28. L-isoleucine transport via diffusion (extracellular to periplasm)
   L-Isoleucine [extracellular space] <=> L-Isoleucine [periplasm]

29. Potassium transport via diffusion (extracellular to periplasm)
   Potassium [extracellular space] <=> Potassium [periplasm]

30. Methanol transport via diffusion (extracellular to periplasm)
   Methanol [extracellular space] <=> Methanol [periplasm]
   Genes: none (spontaneous)

31. L-methionine transport via diffusion (extracellular to periplasm)
   L-Methionine [extracellular space] <=> L-Methionine [periplasm]

32. Magnesium (Mg+2) transport via diffusion (extracellular to periplasm)
   Magnesium [extracellular space] <=> Magnesium [periplasm]

33. S-methyl-L-methionine transport via diffusion (extracellular to periplasm)
   S-Methyl-L-methionine [extracellular space] <=> S-Methyl-L-methionine [periplasm]

34. Mannitol transport via diffusion (extracellular to periplasm)
   D-Mannitol [extracellular space] <=> D-Mannitol [periplasm]

35. Ammonia transport via diffusion (extracellular to periplasm)
   Ammonium [extracellular space] <=> Ammonium [periplasm]
   Genes: none (spontaneous)

36. Nitrate transport via diffusion (extracellular to periplasm)
   Nitrate [extracellular space] <=> Nitrate [periplasm]

37. Oxygen transport via diffusion (extracellular to periplasm)
   O2 [extracellular space] <=> O2 [periplasm]
   Genes: none (spontaneous)

38. Ornithine transport via diffusion (extracellular to periplasm)
   Ornithine [extracellular space] <=> Ornithine [periplasm]

39. L-phenylalanine transport via diffusion (extracellular to periplasm)
   L-Phenylalanine [extracellular space] <=> L-Phenylalanine [periplasm]

40. Phosphate transport via diffusion (extracellular to periplasm)
   Phosphate [extracellular space] <=> Phosphate [periplasm]

41. Putrescine transport via diffusion (extracellular to periplasm)
   Putrescine [extracellular space] <=> Putrescine [periplasm]

42. Ribose transport via diffusion (extracellular to periplasm)
   D-Ribose [extracellular space] <=> D-Ribose [periplasm]

43. Sulfite transport via diffusion (extracellular to periplasm)
   Sulfite [extracellular space] <=> Sulfite [periplasm]

44. Tetrathionate transport via diffusion extracellular to periplasm
   Tetrathionate [extracellular space] <=> Tetrathionate [periplasm]

45. L-threonine transport via diffusion (extracellular to periplasm)
   L-Threonine [extracellular space] <=> L-Threonine [periplasm]

46. L-tryptophan transport via diffusion (extracellular to periplasm)
   L-Tryptophan [extracellular space] <=> L-Tryptophan [periplasm]

47. L-tyrosine transport via diffusion (extracellular to periplasm)
   L-Tyrosine [extracellular space] <=> L-Tyrosine [periplasm]

48. L-valine transport via diffusion (extracellular to periplasm)
   L-Valine [extracellular space] <=> L-Valine [periplasm]

49. D-xylose transport via diffusion (extracellular to periplasm)
   D-Xylose [extracellular space] <=> D-Xylose [periplasm]